Citric Acid Cycle in an organism or community that the file does not name
Subsystem of E. coli iJR904 (bioasp/meneco-pp), a genome-scale metabolic model of an organism or community that the file does not name. It holds 11 reactions.
The model file names no subsystems; reactions are grouped by the subsystem or pathway that their identifiers have in BiGG, VMH, KEGG or MetaCyc, so a group may be only a fragment of its pathway.

- Isocitrate + NADP+ ⇌ CO2 + 2-Oxoglutarate + NADPH in the cytosol. Isocitrate dehydrogenase (NADP) (EC 1.1.1.42), no gene assigned.
- 2-Oxoglutarate + CoA + NAD+ → CO2 + Succinyl-CoA + NADH in the cytosol. 2-Oxogluterate dehydrogenase (EC 1.2.1.52, 1.2.4.2, 1.8.1.4), no gene assigned.
- ATP C10H12N5O13P3 + CoA + Succinate ⇌ ADP C10H12N5O10P2 + Succinyl-CoA + Phosphate in the cytosol. Succinyl-CoA synthetase (ADP-forming) (EC 6.2.1.5), no gene assigned.
- Citrate → Acetate + Oxaloacetate in the cytosol. Citrate lyase (EC 4.1.3.6), no gene assigned.
- Acetyl-CoA + H2O + Oxaloacetate → H+ + Citrate + CoA in the cytosol. Citrate synthase (EC 2.3.3.1, 2.3.3.16, 2.3.3.3), no gene assigned.
- mal-L + NAD+ ⇌ H+ + Oxaloacetate + NADH in the cytosol. Malate dehydrogenase (EC 1.1.1.299, 1.1.1.37), no gene assigned.
- Fumarate + Menaquinol 8 → Succinate + Menaquinone 8 in the cytosol. Fumarate reductase, no gene assigned.
- mal-L + Menaquinone 8 → Menaquinol 8 + Oxaloacetate in the cytosol. Malate dehydrogenase (menaquinone 8 as acceptor), no gene assigned.
- FAD + Succinate → FADH2 + Fumarate in the cytosol. SUCD1i, no gene assigned.
- Fumarate + H2O ⇌ mal-L in the cytosol. Fumarase (EC 4.2.1.2), no gene assigned.
- mal-L + Ubiquinone-8 → Ubiquinol-8 + Oxaloacetate in the cytosol. Malate dehydrogenase (ubiquinone 8 as acceptor), no gene assigned.